Gut microbiome atlas model msp_1099c: Fatty Acid Degradation
Organism: Bifidobacterium thermacidophilum (metagenomic species pangenome msp_1099c)
3 reactions.
The model file names no subsystems; reactions are grouped by the subsystem or pathway that their identifiers have in BiGG, VMH, KEGG or MetaCyc, so a group may be only a fragment of its pathway.

1. Butanoyl-CoA:oxygen 2-oxidoreductase (rxn00872), EC 1.3.3.6, 1.3.99.2, 1.3.99.3, 1.3.99.-
   Crotonyl-CoA + FADH2 -> FAD + Butyryl-CoA  (cytosol)

2. Hexanoyl-CoA:(acceptor) 2,3-oxidoreductase (rxn03251), EC 1.3.3.6, 1.3.99.2, 1.3.99.3, 1.3.99.13, 1.3.99.-
   FADH2 + (2E)-Hexenoyl-CoA -> FAD + Hexanoyl-CoA  (cytosol)

3. primary_alcohol:NAD+ oxidoreductase (rxn05871), EC 1.1.1.1, 1.1.1.71
   NADH + H+ + RCHO -> NAD + 1-Alcohol  (cytosol)